# Aminobenzoate degradation - Rheinheimera sp. F8
KEGG pathway rhei00627
Organism: Rheinheimera sp. F8 (Prokaryotes > Bacteria > other Gammaproteobacteria > Rheinheimera)
Projected from a reference pathway through KEGG orthologs, so not all of it need apply to this organism.
Class: Metabolism > Xenobiotics biodegradation and metabolism

Reactions
Phenol => 4-Hydroxybenzoate. 4-Hydroxybenzoate <=> Phenol + CO2 (R01238, EC 4.1.1.61). Catalysed by flavin prenyltransferase: ATY27_09935.
Benzamide => Benzoate. Benzamide + H2O <=> Benzoate + Ammonia (R05590, EC 3.5.1.4). Catalysed by amidase: ATY27_11050, ATY27_18605.
